A KEGG organism pathway
Organism: Halanaeroarchaeum sulfurireducens M27-SA2 (Prokaryotes > Archaea > Methanobacteriota > Halanaeroarchaeum)
Genes are placed on KEGG's reference pathway by orthology. The organism may not use every step.

## Reactions
L-Tyrosine <=> 3-(4-Hydroxyphenyl)pyruvate. L-Tyrosine + 2-Oxoglutarate <=> 3-(4-Hydroxyphenyl)pyruvate + L-Glutamate (R00734, EC 2.6.1.1, 2.6.1.9). Catalysed by aspartate aminotransferase: aspC3 (HLASA_0756), aspC4 (HLASA_1229); histidinol-phosphate aminotransferase: hisC (HLASA_1535).
L-Tyrosine => Tyramine. L-Tyrosine <=> Tyramine + CO2 (R00736, EC 4.1.1.25). Catalysed by tyrosine decarboxylase / aspartate 1-decarboxylase: gadD (HLASA_0638).
3,4-Dihydroxyphenylethyleneglycol <=> 3,4-Dihydroxymandelaldehyde. 3,4-Dihydroxyphenylethyleneglycol + NAD+ <=> 3,4-Dihydroxymandelaldehyde + NADH + H+ (R04880, EC 1.1.1.1). Catalysed by alcohol dehydrogenase, propanol-preferring: HLASA_1709.

The pathway described above: Tyrosine metabolism - Halanaeroarchaeum sulfurireducens M27-SA2
KEGG pathway hsf00350
Class: Metabolism > Amino acid metabolism
